SRR9205619.asm1 (Gibbons-Lab/2021_microbiome_course_data): Lipid Metabolism
Organism: an organism or community that the file does not name
8 reactions and 6 genes.
The model file names no subsystems; reactions are grouped by the subsystem or pathway that their identifiers have in BiGG, VMH, KEGG or MetaCyc, so a group may be only a fragment of its pathway.

reaction | equation | compartment | EC | gene rule | PMID
Alkaline phosphatase | Dihydroxyacetone phosphate + H2O => Dihydroxyacetone + Phosphate | cytosol | - | k141_2643_1 | -
BKDC | S-(2-Methylpropanoyl)-dihydrolipoamide + CoA + H+ <=> Dihydrolipoamide + Isobutyryl-CoA | cytosol | - | k141_2659_2 | -
Glycerophosphodiester phosphodiesterase (Glycerophosphocholine) | Sn-Glycero-3-phosphocholine + H2O => Choline + Glycerol 3-phosphate + H+ | extracellular space | - | k141_136_2 or k141_285_173 | -
Glycerophosphodiester phosphodiesterase (Glycerophosphoethanolamine) | Glycerophosphoglycerol + H2O => Glycerol 3-phosphate + Glycerol + H+ | extracellular space | - | k141_136_2 or k141_285_173 | -
Glycerophosphodiester phosphodiesterase (Glycerophosphoserine) | Glycerophosphoserine + H2O => Glycerol 3-phosphate + H+ + L-Serine | extracellular space | - | k141_136_2 or k141_285_173 | -
Glycerophosphodiester phosphodiesterase (Glycerophosphoglycerol) | Glycerophosphoglycerol [extracellular space] + H2O [cytosol] => Glycerol 3-phosphate [cytosol] + Glycerol [cytosol] + H+ [cytosol] | several | - | k141_136_2 or k141_285_173 | -
Glycerol kinase (reversible) | ATP + Glycerol => ADP + Glycerol 3-phosphate + H+ | cytosol | - | k141_2606_76 | -
NAD diphosphatase, peroxisomal | H2O + NAD+ <=> AMP + NMN + 2 H+ | cytosol | - | k141_1750_160 | -